A KEGG organism pathway
Organism: Cyclopterus lumpus (lumpfish) (Eukaryotes > Animals > Fishes > other Teleostei)
The steps and any description are KEGG's general ones. This genome's genes are matched to them by orthology.

Reaction sequence 1:
(1) beta-D-Glucose 6-phosphate <=> D-Glucono-1,5-lactone 6-phosphate. beta-D-Glucose 6-phosphate + NADP+ <=> D-Glucono-1,5-lactone 6-phosphate + NADPH + H+ (R02736, EC 1.1.1.363, 1.1.1.49). Catalysed by hexose-6-phosphate dehydrogenase: h6pd (117731298).
(2) D-Glucono-1,5-lactone 6-phosphate <=> 6-Phospho-D-gluconate. D-Glucono-1,5-lactone 6-phosphate + H2O <=> 6-Phospho-D-gluconate (R02035, EC 3.1.1.31). Catalysed by 6-phosphogluconolactonase: pgls (117735131).
(3) 6-Phospho-D-gluconate <=> D-Ribulose 5-phosphate. 6-Phospho-D-gluconate + NADP+ <=> D-Ribulose 5-phosphate + CO2 + NADPH + H+ (R01528, EC 1.1.1.44). Catalysed by 6-phosphogluconate dehydrogenase: pgd (117733335). Alternatively: 6-Phospho-D-gluconate + NAD+ <=> D-Ribulose 5-phosphate + CO2 + NADH + H+ (R10221, EC 1.1.1.343). Catalysed by 6-phosphogluconate dehydrogenase: pgd.
(4) D-Ribulose 5-phosphate <=> D-Xylulose 5-phosphate (R01529, EC 5.1.3.1). Catalysed by ribulose-phosphate 3-epimerase: rpe (117751004).
(5) From the product of step 3: D-Ribulose 5-phosphate <=> D-Ribose 5-phosphate. D-Ribose 5-phosphate <=> D-Ribulose 5-phosphate (R01056, EC 5.3.1.6). Catalysed by ribose 5-phosphate isomerase A: rpia (117725390).
(6) D-Ribose 5-phosphate + D-Xylulose 5-phosphate <=> Sedoheptulose 7-phosphate + D-Glyceraldehyde 3-phosphate. Sedoheptulose 7-phosphate + D-Glyceraldehyde 3-phosphate <=> D-Ribose 5-phosphate + D-Xylulose 5-phosphate (R01641, EC 2.2.1.1). Catalysed by transketolase: 117730855.
(7) Sedoheptulose 7-phosphate + D-Glyceraldehyde 3-phosphate <=> D-Erythrose 4-phosphate + D-Fructose 6-phosphate (R08575, EC 2.2.1.2). Catalysed by transaldolase: taldo1 (117725312).
(8) D-Erythrose 4-phosphate + D-Xylulose 5-phosphate <=> D-Fructose 6-phosphate + D-Glyceraldehyde 3-phosphate. D-Fructose 6-phosphate + D-Glyceraldehyde 3-phosphate <=> D-Erythrose 4-phosphate + D-Xylulose 5-phosphate (R01067, EC 2.2.1.1). Catalysed by transketolase: 117730855.
(9) D-Fructose 6-phosphate <=> alpha-D-Glucose 6-phosphate. alpha-D-Glucose 6-phosphate <=> D-Fructose 6-phosphate (R13199, EC 5.3.1.9). Catalysed by glucose-6-phosphate isomerase: gpib (117725607), gpia (117732545).
(10) alpha-D-Glucose 6-phosphate <=> beta-D-Glucose 6-phosphate (R02739, EC 5.3.1.9). Catalysed by glucose-6-phosphate isomerase: gpib, gpia.

Reaction sequence 2 (genes listed for only part of it):
(1) CO2 + D-Ribulose 1,5-bisphosphate <=> 3-Phospho-D-glycerate. Reaction R00024. No gene is listed for this step.
(2) 3-Phospho-D-glycerate <=> 3-Phospho-D-glyceroyl phosphate. ATP + 3-Phospho-D-glycerate <=> ADP + 3-Phospho-D-glyceroyl phosphate (R01512, EC 2.7.2.3). Catalysed by phosphoglycerate kinase: pgk1 (117743246).
(3) 3-Phospho-D-glyceroyl phosphate <=> D-Glyceraldehyde 3-phosphate. D-Glyceraldehyde 3-phosphate + Orthophosphate + NAD+ <=> 3-Phospho-D-glyceroyl phosphate + NADH + H+ (R01061, EC 1.2.1.12). Catalysed by glyceraldehyde 3-phosphate dehydrogenase (phosphorylating): 117738814, gapdh (117745477).
(4) D-Glyceraldehyde 3-phosphate <=> Glycerone phosphate (R01015, EC 5.3.1.1). Catalysed by triosephosphate isomerase (TIM): tpi1a (117738789), tpi1b (117745490).
(5) D-Glyceraldehyde 3-phosphate + Glycerone phosphate <=> D-Fructose 1,6-bisphosphate. D-Fructose 1,6-bisphosphate <=> Glycerone phosphate + D-Glyceraldehyde 3-phosphate (R01068, EC 4.1.2.13). Catalysed by fructose-bisphosphate aldolase, class I: 117734716, aldob (117737831), aldoca (117741303), aldocb (117742866), aldoab (117748402).
(6) D-Fructose 1,6-bisphosphate <=> D-Fructose 6-phosphate. D-Fructose 1,6-bisphosphate + H2O <=> D-Fructose 6-phosphate + Orthophosphate (R00762, EC 3.1.3.11). Catalysed by fructose-1,6-bisphosphatase I: 117735801, fbp2 (117735802), 117740493.
(7) D-Fructose 6-phosphate + D-Glyceraldehyde 3-phosphate <=> D-Erythrose 4-phosphate + D-Xylulose 5-phosphate. Reaction R01067 (117730855), as in step 8 of reaction sequence 1.
(8) D-Erythrose 4-phosphate + Glycerone phosphate <=> Sedoheptulose 1,7-bisphosphate. Sedoheptulose 1,7-bisphosphate <=> Glycerone phosphate + D-Erythrose 4-phosphate (R01829, EC 4.1.2.13). Catalysed by fructose-bisphosphate aldolase, class I: 117734716, aldob, aldoca, aldocb, aldoab.
(9) From the product of step 7: D-Erythrose 4-phosphate + D-Fructose 6-phosphate <=> Sedoheptulose 7-phosphate + D-Glyceraldehyde 3-phosphate. Reaction R08575 (taldo1), as in step 7 of reaction sequence 1.
(10) From the product of step 8: Sedoheptulose 1,7-bisphosphate <=> Sedoheptulose 7-phosphate. Reaction R01845. No gene is listed for this step.
(11) Sedoheptulose 7-phosphate + D-Glyceraldehyde 3-phosphate <=> D-Ribose 5-phosphate + D-Xylulose 5-phosphate. Reaction R01641 (117730855), as in step 6 of reaction sequence 1.
(12) D-Ribose 5-phosphate <=> D-Ribulose 5-phosphate. Reaction R01056 (rpia), as in step 5 of reaction sequence 1.
(13) From the product of step 11: D-Xylulose 5-phosphate <=> D-Ribulose 5-phosphate. Reaction R01529 (rpe), as in step 4 of reaction sequence 1.
(14) D-Ribulose 5-phosphate <=> D-Ribulose 1,5-bisphosphate. Reaction R01523. No gene is listed for this step.

Further reactions:
- Acetyl-CoA <=> Malonyl-CoA. ATP + Acetyl-CoA + HCO3- <=> ADP + Orthophosphate + Malonyl-CoA (R00742, EC 6.4.1.2). Catalysed by acetyl-CoA carboxylase / biotin carboxylase 2: acacb (117736297); acetyl-CoA carboxylase / biotin carboxylase 1: acaca (117742271).
- 3-Hydroxypropionyl-CoA <=> Propenoyl-CoA. 3-Hydroxypropionyl-CoA <=> Propenoyl-CoA + H2O (R03045, EC 4.2.1.17). Catalysed by enoyl-CoA hydratase: echs1 (117744474); enoyl-CoA hydratase / 3-hydroxyacyl-CoA dehydrogenase / 3,2-trans-enoyl-CoA isomerase: ehhadh (117750890); enoyl-CoA hydratase / long-chain 3-hydroxyacyl-CoA dehydrogenase: hadhab (117725333).
- Propanoyl-CoA <=> (S)-Methylmalonyl-CoA. ATP + Propanoyl-CoA + HCO3- <=> ADP + Orthophosphate + (S)-Methylmalonyl-CoA (R01859, EC 6.4.1.3). Catalysed by propionyl-CoA carboxylase alpha subunit: pcca (117743672); propionyl-CoA carboxylase beta subunit: pccb (117751111).
- (S)-Methylmalonyl-CoA <=> (R)-Methylmalonyl-CoA. (R)-Methylmalonyl-CoA <=> (S)-Methylmalonyl-CoA (R02765, EC 5.1.99.1). Catalysed by methylmalonyl-CoA/ethylmalonyl-CoA epimerase: mcee (117727408).
- (R)-Methylmalonyl-CoA <=> Succinyl-CoA (R00833, EC 5.4.99.2). Catalysed by methylmalonyl-CoA mutase: mut (117727563).
- Succinate <=> Fumarate. Quinone + Succinate <=> Hydroquinone + Fumarate (R02164, EC 1.3.5.1). Catalysed by succinate dehydrogenase (ubiquinone) flavoprotein subunit: sdha (117728331); succinate dehydrogenase (ubiquinone) iron-sulfur subunit: sdhb (117730670), 117734176; succinate dehydrogenase (ubiquinone) membrane anchor subunit: sdhdb (117741191).
- Fumarate <=> (S)-Malate. (S)-Malate <=> Fumarate + H2O (R01082, EC 4.2.1.2). Catalysed by fumarate hydratase, class II: fh (117729626).
- Crotonoyl-CoA <=> (S)-3-Hydroxybutanoyl-CoA. (S)-3-Hydroxybutanoyl-CoA <=> Crotonoyl-CoA + H2O (R03026, EC 4.2.1.17). Catalysed by enoyl-CoA hydratase: echs1; enoyl-CoA hydratase / 3-hydroxyacyl-CoA dehydrogenase / 3,2-trans-enoyl-CoA isomerase: ehhadh; enoyl-CoA hydratase / long-chain 3-hydroxyacyl-CoA dehydrogenase: hadhab.
- (S)-3-Hydroxybutanoyl-CoA <=> Acetoacetyl-CoA. (S)-3-Hydroxybutanoyl-CoA + NAD+ <=> Acetoacetyl-CoA + NADH + H+ (R01975, EC 1.1.1.35). Catalysed by 3-hydroxyacyl-CoA dehydrogenase: hadh (117738915); enoyl-CoA hydratase / 3-hydroxyacyl-CoA dehydrogenase / 3,2-trans-enoyl-CoA isomerase: ehhadh.
- Acetoacetyl-CoA <=> Acetyl-CoA. 2 Acetyl-CoA <=> CoA + Acetoacetyl-CoA (R00238, EC 2.3.1.9). Catalysed by acetyl-CoA C-acetyltransferase: acat2 (117727256), acat1 (117742326).
- Pyruvate <=> Oxaloacetate. ATP + Pyruvate + HCO3- <=> ADP + Orthophosphate + Oxaloacetate (R00344, EC 6.4.1.1). Catalysed by pyruvate carboxylase: pcxb (117747648).
- Oxaloacetate <=> (S)-Malate. (S)-Malate + NAD+ <=> Oxaloacetate + NADH + H+ (R00342, EC 1.1.1.37). Catalysed by malate dehydrogenase: 117733038, mdh1ab (117743783); malate dehydrogenase: mdh2 (117745085).
- 2-Oxoglutarate <=> Isocitrate. Isocitrate + NADP+ <=> 2-Oxoglutarate + CO2 + NADPH + H+ (R00267, EC 1.1.1.42). Catalysed by isocitrate dehydrogenase: idh2 (117732242), 117748624, idh1 (117750665).
- Isocitrate <=> cis-Aconitate. Isocitrate <=> cis-Aconitate + H2O (R01900, EC 4.2.1.3). Catalysed by aconitate hydratase: 117734763, aco1 (117747433), aco2 (117748871).
- cis-Aconitate <=> Citrate. Citrate <=> cis-Aconitate + H2O (R01325, EC 4.2.1.3). Catalysed by aconitate hydratase: 117734763, aco1, aco2.
- Citrate <=> Acetyl-CoA. ATP + Citrate + CoA <=> ADP + Orthophosphate + Acetyl-CoA + Oxaloacetate (R00352, EC 2.3.3.8). Catalysed by ATP citrate (pro-S)-lyase: aclya (117735081), aclyb (117748562).
- (2S)-Ethylmalonyl-CoA <=> (2R)-Ethylmalonyl-CoA (R09979, EC 5.1.99.1). Catalysed by methylmalonyl-CoA/ethylmalonyl-CoA epimerase: mcee.
- Oxaloacetate + Acetyl-CoA <=> Citrate. Citrate + CoA <=> Acetyl-CoA + H2O + Oxaloacetate (R00351, EC 2.3.3.1). Catalysed by citrate synthase: cs (117733238).
- Isocitrate <=> Oxalosuccinate. Isocitrate + NADP+ <=> Oxalosuccinate + NADPH + H+ (R01899, EC 1.1.1.42). Catalysed by isocitrate dehydrogenase: idh2, 117748624, idh1.
- Oxalosuccinate <=> 2-Oxoglutarate. Oxalosuccinate <=> 2-Oxoglutarate + CO2 (R00268, EC 1.1.1.42). Catalysed by isocitrate dehydrogenase: idh2, 117748624, idh1.
- 2-Oxoglutarate <=> L-Glutamate. L-Glutamate + NADP+ + H2O <=> 2-Oxoglutarate + Ammonia + NADPH + H+ (R00248, EC 1.4.1.3). Catalysed by glutamate dehydrogenase (NAD(P)+): 117743710, glud1b (117748559).
- Glutaryl-CoA <=> Crotonoyl-CoA. Glutaryl-CoA + Electron-transferring flavoprotein <=> Crotonoyl-CoA + Reduced electron-transferring flavoprotein + CO2 (R02488, EC 1.3.8.6). Catalysed by glutaryl-CoA dehydrogenase: gcdha (117731687), gcdhb (117735508).
- L-2-Aminoadipate <=> 2-Oxoadipate. L-2-Aminoadipate + 2-Oxoglutarate <=> 2-Oxoadipate + L-Glutamate (R01939, EC 2.6.1.39). Catalysed by kynurenine/2-aminoadipate aminotransferase: aadat (117747718).
- Glycine <=> L-Serine. 5,10-Methylenetetrahydrofolate + Glycine + H2O <=> Tetrahydrofolate + L-Serine (R00945, EC 2.1.2.1). Catalysed by glycine hydroxymethyltransferase: shmt2 (117730615), 117733571, shmt1 (117735560).
- L-Serine <=> Hydroxypyruvate. L-Serine + Glyoxylate <=> Hydroxypyruvate + Glycine (R00588, EC 2.6.1.45). Catalysed by alanine-glyoxylate transaminase / serine-glyoxylate transaminase / serine-pyruvate transaminase: agxta (117729830), agxtb (117746912).
- Hydroxypyruvate <=> D-Glycerate. D-Glycerate + NAD+ <=> Hydroxypyruvate + NADH + H+ (R01388, EC 1.1.1.81). Catalysed by glyoxylate/hydroxypyruvate reductase: grhprb (117734692), grhpra (117737166).
- D-Glycerate <=> 2-Phospho-D-glycerate. D-Glycerate + ATP <=> 2-Phospho-D-glycerate + ADP (R08572, EC 2.7.1.165). Catalysed by glycerate 2-kinase: glyctk (117731523).
- 2-Phospho-D-glycerate <=> Phosphoenolpyruvate. 2-Phospho-D-glycerate <=> Phosphoenolpyruvate + H2O (R00658, EC 4.2.1.11). Catalysed by enolase 1/2/3: eno1b (117730334), eno1a (117733244), eno2 (117738764), 117745472, eno3 (117747684).
- 5-Carboxy-2-pentenoyl-CoA <=> (3S)-3-Hydroxyadipyl-CoA. 5-Carboxy-2-pentenoyl-CoA + H2O <=> (3S)-3-Hydroxyadipyl-CoA (R06942, EC 4.2.1.17). Catalysed by enoyl-CoA hydratase: echs1; enoyl-CoA hydratase / 3-hydroxyacyl-CoA dehydrogenase / 3,2-trans-enoyl-CoA isomerase: ehhadh; enoyl-CoA hydratase / long-chain 3-hydroxyacyl-CoA dehydrogenase: hadhab.
- (3S)-3-Hydroxyadipyl-CoA <=> 3-Oxoadipyl-CoA. (3S)-3-Hydroxyadipyl-CoA + NAD+ <=> 3-Oxoadipyl-CoA + NADH + H+ (R06941, EC 1.1.1.35). Catalysed by 3-hydroxyacyl-CoA dehydrogenase: hadh; enoyl-CoA hydratase / 3-hydroxyacyl-CoA dehydrogenase / 3,2-trans-enoyl-CoA isomerase: ehhadh.
- Oxaloacetate <=> L-Aspartate. L-Aspartate + 2-Oxoglutarate <=> Oxaloacetate + L-Glutamate (R00355, EC 2.6.1.1). Catalysed by aspartate aminotransferase, cytoplasmic: 117732973, got1l1 (117735913), got1 (117744435); aspartate aminotransferase, mitochondrial: 117726624.
- Pyruvate <=> L-Alanine. L-Alanine + 2-Oxoglutarate <=> Pyruvate + L-Glutamate (R00258, EC 2.6.1.2). Catalysed by alanine transaminase: gpt2 (117728744), 117729563, gpt2l (117746005), 117746874, si:ch211-217a12.1 (117749958).
- Acetate <=> Acetyl-CoA. ATP + Acetate + CoA <=> AMP + Diphosphate + Acetyl-CoA (R00235, EC 6.2.1.1). Catalysed by acetyl-CoA synthetase: 117727381, acss2 (117733309), acss1 (117744256), acss2l (117746148).
- Formate + Tetrahydrofolate <=> 10-Formyltetrahydrofolate. Tetrahydrofolate + Formate + ATP <=> ADP + Orthophosphate + 10-Formyltetrahydrofolate (R00943, EC 6.3.4.3). Catalysed by methylenetetrahydrofolate dehydrogenase (NADP+) / methenyltetrahydrofolate cyclohydrolase / formyltetrahydrofolate synthetase: mthfd1b (117751685).
- 10-Formyltetrahydrofolate <=> 5,10-Methenyltetrahydrofolate. 5,10-Methenyltetrahydrofolate + H2O <=> 10-Formyltetrahydrofolate + H+ (R01655, EC 3.5.4.9). Catalysed by methylenetetrahydrofolate dehydrogenase (NADP+) / methenyltetrahydrofolate cyclohydrolase / formyltetrahydrofolate synthetase: mthfd1b.
- 5,10-Methenyltetrahydrofolate <=> 5,10-Methylenetetrahydrofolate. 5,10-Methylenetetrahydrofolate + NADP+ <=> 5,10-Methenyltetrahydrofolate + NADPH (R01220, EC 1.5.1.5). Catalysed by methylenetetrahydrofolate dehydrogenase (NADP+) / methenyltetrahydrofolate cyclohydrolase / formyltetrahydrofolate synthetase: mthfd1b.
- (2R)-3-Sulfolactate <=> 3-Sulfopyruvate. (2R)-3-Sulfolactate + NAD+ <=> 3-Sulfopyruvate + NADH + H+ (R07136, EC 1.1.1.37). Catalysed by malate dehydrogenase: 117733038, mdh1ab; malate dehydrogenase: mdh2.
- Glycerone <=> Glycerone phosphate. ATP + Glycerone <=> ADP + Glycerone phosphate (R01011, EC 2.7.1.29). Catalysed by triose/dihydroxyacetone kinase / FAD-AMP lyase (cyclizing): tkfc (117748108).
- D-Fructose 6-phosphate <=> D-Fructose 1,6-bisphosphate. ATP + D-Fructose 6-phosphate <=> ADP + D-Fructose 1,6-bisphosphate (R00756, EC 2.7.1.11). Catalysed by 6-phosphofructokinase 1: pfkmb (117730758), pfkma (117733350), 117745993, pfkpa (117749316), pfkla (117750320).
- (S)-Malate <=> Pyruvate + CO2. (S)-Malate + NADP+ <=> Pyruvate + CO2 + NADPH + H+ (R00216, EC 1.1.1.40). Catalysed by malate dehydrogenase (oxaloacetate-decarboxylating)(NADP+): me1 (117728081), me3 (117750402).
- Sulfate <=> Adenylyl sulfate. ATP + Sulfate <=> Diphosphate + Adenylyl sulfate (R00529, EC 2.7.7.4). Catalysed by 3'-phosphoadenosine 5'-phosphosulfate synthase: papss1 (117730456), 117743897.
- Adenylyl sulfate <=> 3'-Phosphoadenylyl sulfate. ATP + Adenylyl sulfate <=> ADP + 3'-Phosphoadenylyl sulfate (R00509, EC 2.7.1.25). Catalysed by 3'-phosphoadenosine 5'-phosphosulfate synthase: papss1, 117743897.
- Acetaldehyde <=> Acetate. Acetaldehyde + NAD+ + H2O <=> Acetate + NADH + H+ (R00710, EC 1.2.1.3). Catalysed by aldehyde dehydrogenase (NAD+): 117727929, 117727976, 117728097, 117728191, aldh16a1 (117734558), aldh3a2b (117743046); aldehyde dehydrogenase family 9 member A1: aldh9a1a.1 (117730125), aldh9a1b (117746252); aldehyde dehydrogenase family 7 member A1: aldh7a1 (117729427).
- Acetaldehyde <=> Acetate. Acetaldehyde + NADP+ + H2O <=> Acetate + NADPH + H+ (R00711, EC 1.2.1.5). Catalysed by aldehyde dehydrogenase (NAD(P)+): aldh3b1 (117735157), aldh3b4 (117735944).
- Ethylene oxide <=> Ethylene glycol. Ethylene oxide + H2O <=> Ethylene glycol (R05842, EC 3.3.2.10). Catalysed by soluble epoxide hydrolase / lipid-phosphate phosphatase: ephx2 (117740995).
- Glycolate <=> Glyoxylate. Glycolate + NADP+ <=> Glyoxylate + NADPH + H+ (R00465, EC 1.1.1.79). Catalysed by glyoxylate/hydroxypyruvate reductase: grhprb, grhpra.
- Glycolate <=> Glyoxylate. Glycolate + Oxygen <=> Glyoxylate + Hydrogen peroxide (R00475, EC 1.1.3.15). Catalysed by (S)-2-hydroxy-acid oxidase: hao1 (117735219), hao2 (117750086).
- Succinate <=> Succinyl-CoA. ITP + Succinate + CoA <=> IDP + Orthophosphate + Succinyl-CoA (R00727, EC 6.2.1.4). Catalysed by succinyl-CoA synthetase alpha subunit: suclg1 (117731789); succinyl-CoA synthetase beta subunit: suclg2 (117730845), sucla2 (117750285).
- Fumarate + Acetoacetate <=> 4-Fumarylacetoacetate. Acetoacetate + Fumarate <=> 4-Fumarylacetoacetate + H2O (R01364, EC 3.7.1.2). Catalysed by fumarylacetoacetase: fah (117727244).
- Pyruvate <=> Phosphoenolpyruvate. ATP + Pyruvate <=> ADP + Phosphoenolpyruvate (R00200, EC 2.7.1.40). Catalysed by pyruvate kinase: 117732349, pklr (117745239), pkma (117748653).
- Pyruvate <=> Acetyl-CoA. Pyruvate + CoA + NAD+ <=> Acetyl-CoA + CO2 + NADH + H+ (R00209, EC 1.2.1.104). Catalysed by pyruvate dehydrogenase E1 component subunit alpha: pdha1a (117742804), pdha1b (117749751); pyruvate dehydrogenase E1 component subunit beta: pdhb (117731373); dihydrolipoyl dehydrogenase: dldh (117732613); pyruvate dehydrogenase E2 component (dihydrolipoyllysine-residue acetyltransferase): dlat (117742936).
- Succinate semialdehyde <=> Succinate. Succinate semialdehyde + NAD+ + H2O <=> Succinate + NADH + H+ (R00713, EC 1.2.1.24). Catalysed by succinate-semialdehyde dehydrogenase: aldh5a1 (117745565).
- Oxaloacetate <=> Phosphoenolpyruvate. GTP + Oxaloacetate <=> GDP + Phosphoenolpyruvate + CO2 (R00431, EC 4.1.1.32). Catalysed by phosphoenolpyruvate carboxykinase (GTP): pck1 (117731497), pck2 (117749394).
- Oxaloacetate <=> Phosphoenolpyruvate. ITP + Oxaloacetate <=> IDP + Phosphoenolpyruvate + CO2 (R00726, EC 4.1.1.32). Catalysed by phosphoenolpyruvate carboxykinase (GTP): pck1, pck2.
- L-Glutamate <=> 2-Oxoglutarate. L-Glutamate + NAD+ + H2O <=> 2-Oxoglutarate + Ammonia + NADH + H+ (R00243, EC 1.4.1.3). Catalysed by glutamate dehydrogenase (NAD(P)+): 117743710, glud1b.
- 2-Oxoglutarate <=> Succinyl-CoA. 2-Oxoglutarate + CoA + NAD+ <=> Succinyl-CoA + CO2 + NADH + H+ (R08549, EC 1.2.1.105). Catalysed by 2-oxoglutarate dehydrogenase E1 component: ogdha (117736019), ogdhb (117740706), ogdhl (117743934); dihydrolipoyl dehydrogenase: dldh; 2-oxoglutarate dehydrogenase E2 component (dihydrolipoamide succinyltransferase): 117727542, dlst (117751484).
- L-Glutamate <=> 4-Aminobutanoate. L-Glutamate <=> 4-Aminobutanoate + CO2 (R00261, EC 4.1.1.15). Catalysed by glutamate decarboxylase: zgc:163121 (117745990), 117746785, gad2 (117749440), 117750248.
- 4-Aminobutanoate <=> Succinate semialdehyde. 4-Aminobutanoate + 2-Oxoglutarate <=> Succinate semialdehyde + L-Glutamate (R01648, EC 2.6.1.19). Catalysed by 4-aminobutyrate aminotransferase / (S)-3-amino-2-methylpropionate transaminase: abat (117735678).
- L-Glutamate <=> L-Glutamyl-tRNA(Glu). tRNA(Glu) + L-Glutamate + ATP <=> L-Glutamyl-tRNA(Glu) + Diphosphate + AMP (R05578, EC 6.1.1.17). Catalysed by glutamyl-tRNA synthetase: ears2 (117751345); bifunctional glutamyl/prolyl-tRNA synthetase: eprs1 (117748107).
- 5-Aminolevulinate <=> Porphobilinogen. 2 5-Aminolevulinate <=> Porphobilinogen + 2 H2O (R00036, EC 4.2.1.24). Catalysed by porphobilinogen synthase: alad (117740916).
- Porphobilinogen <=> Hydroxymethylbilane. 4 Porphobilinogen + H2O <=> Hydroxymethylbilane + 4 Ammonia (R00084, EC 2.5.1.61). Catalysed by hydroxymethylbilane synthase: 117741180.
- Hydroxymethylbilane <=> Uroporphyrinogen III. Hydroxymethylbilane <=> Uroporphyrinogen III + H2O (R03165, EC 4.2.1.75). Catalysed by uroporphyrinogen-III synthase: uros (117748781).
- Isocitrate <=> 2-Oxoglutarate. Isocitrate + NAD+ <=> 2-Oxoglutarate + CO2 + NADH + H+ (R00709, EC 1.1.1.41). Catalysed by isocitrate dehydrogenase (NAD+): 117728048, idh3b (117730718), idh3a (117732212), 117733215, idh3g (117733339).
- 3-Phospho-D-glycerate <=> 3-Phosphonooxypyruvate. 3-Phospho-D-glycerate + NAD+ <=> 3-Phosphonooxypyruvate + NADH + H+ (R01513, EC 1.1.1.95). Catalysed by D-3-phosphoglycerate dehydrogenase / 2-oxoglutarate reductase: phgdh (117750854).
- D-Ribose 5-phosphate <=> 5-Phospho-alpha-D-ribose 1-diphosphate. ATP + D-Ribose 5-phosphate <=> AMP + 5-Phospho-alpha-D-ribose 1-diphosphate (R01049, EC 2.7.6.1). Catalysed by ribose-phosphate pyrophosphokinase: prps1b (117737155), 117742796.
- L-Pipecolate <=> (S)-2,3,4,5-Tetrahydropyridine-2-carboxylate. L-Pipecolate + Oxygen <=> (S)-2,3,4,5-Tetrahydropyridine-2-carboxylate + Hydrogen peroxide (R02204, EC 1.5.3.7). Catalysed by sarcosine oxidase / L-pipecolate oxidase: pipox (117728174).
- L-2-Aminoadipate 6-semialdehyde <=> L-2-Aminoadipate. L-2-Aminoadipate 6-semialdehyde + NAD+ + H2O <=> L-2-Aminoadipate + NADH + H+ (R03102, EC 1.2.1.31). Catalysed by aldehyde dehydrogenase family 7 member A1: aldh7a1.
- L-2-Aminoadipate 6-semialdehyde <=> L-2-Aminoadipate. L-2-Aminoadipate 6-semialdehyde + NADP+ + H2O <=> L-2-Aminoadipate + NADPH + H+ (R03103, EC 1.2.1.31). Catalysed by aldehyde dehydrogenase family 7 member A1: aldh7a1.
- L-Serine <=> 5,10-Methylenetetrahydromethanopterin. L-Serine + 5,6,7,8-Tetrahydromethanopterin <=> 5,10-Methylenetetrahydromethanopterin + Glycine + H2O (R09099, EC 2.1.2.1). Catalysed by glycine hydroxymethyltransferase: shmt2, 117733571, shmt1.
- 2-Phospho-D-glycerate <=> 3-Phospho-D-glycerate (R01518, EC 5.4.2.11). Catalysed by 2,3-bisphosphoglycerate-dependent phosphoglycerate mutase: pgam2 (117740599), pgam1b (117742508), 117743742; bisphosphoglycerate/phosphoglycerate mutase: bpgm (117732233).
- alpha-D-Glucose 6-phosphate <=> beta-D-Fructose 6-phosphate (R02740, EC 5.3.1.9). Catalysed by glucose-6-phosphate isomerase: gpib, gpia.
- Homogentisate <=> 4-Maleylacetoacetate. Homogentisate + Oxygen <=> 4-Maleylacetoacetate (R02519, EC 1.13.11.5). Catalysed by homogentisate 1,2-dioxygenase: hgd (117749666).
- 4-Maleylacetoacetate <=> 4-Fumarylacetoacetate (R03181, EC 5.2.1.2). Catalysed by maleylacetoacetate isomerase: gstz1 (117725236).
- 3-Fumarylpyruvate <=> Fumarate + Pyruvate. 3-Fumarylpyruvate + H2O <=> Fumarate + Pyruvate (R01085, EC 3.7.1.5). Catalysed by acylpyruvate hydrolase: fahd1 (117735416).
- Gentisate aldehyde <=> 2,5-Dihydroxybenzoate. 2,5-Dihydroxybenzoate + Hydrogen peroxide <=> Gentisate aldehyde + Oxygen + H2O (R02657, EC 1.2.3.1). Catalysed by aldehyde oxidase: aox6 (117744308).
- S-(Hydroxymethyl)glutathione <=> S-Formylglutathione. S-(Hydroxymethyl)glutathione + NAD+ <=> S-Formylglutathione + NADH + H+ (R06983, EC 1.1.1.284). Catalysed by S-(hydroxymethyl)glutathione dehydrogenase / alcohol dehydrogenase: 117737430, 117737762, 117751380, 117751381, 117751422, 117751423, 117751565.
- S-Formylglutathione <=> Formate. S-Formylglutathione + H2O <=> Formate + Glutathione (R00527, EC 3.1.2.12). Catalysed by S-formylglutathione hydrolase: esd (117750779).
- 5-Methyltetrahydrofolate <=> 5,10-Methylenetetrahydrofolate. 5-Methyltetrahydrofolate + NADP+ <=> 5,10-Methylenetetrahydrofolate + NADPH + H+ (R01224, EC 1.5.1.53). Catalysed by methylenetetrahydrofolate reductase (NADPH): mthfr (117733916).
- D-Gluconic acid <=> 6-Phospho-D-gluconate. ATP + D-Gluconic acid <=> ADP + 6-Phospho-D-gluconate (R01737, EC 2.7.1.12). Catalysed by gluconokinase: 117736837.
- Xanthine <=> Urate. Xanthine + NAD+ + H2O <=> Urate + NADH + H+ (R02103, EC 1.17.1.4). Catalysed by xanthine dehydrogenase/oxidase: xdh (117745219).
- Urate <=> 5-Hydroxyisourate. Urate + Oxygen + H2O <=> 5-Hydroxyisourate + Hydrogen peroxide (R02106, EC 1.7.3.3). Catalysed by urate oxidase: uox (117729665).
- 5-Hydroxyisourate <=> 5-Hydroxy-2-oxo-4-ureido-2,5-dihydro-1H-imidazole-5-carboxylate. 5-Hydroxyisourate + H2O <=> 5-Hydroxy-2-oxo-4-ureido-2,5-dihydro-1H-imidazole-5-carboxylate (R06601, EC 3.5.2.17). Catalysed by 5-hydroxyisourate hydrolase: uraha (117728069), urahb (117732563).
- (S)-Allantoin <=> Allantoate. (S)-Allantoin + H2O <=> Allantoate (R02425, EC 3.5.2.5). Catalysed by allantoinase: zgc:103559 (117729576).
- Allantoate <=> (S)-Ureidoglycolate + Urea. Allantoate + H2O <=> (S)-Ureidoglycolate + Urea (R02422, EC 3.5.3.4). Catalysed by allantoicase: allc (117727131).
- Ammonia <=> L-Glutamine. ATP + L-Glutamate + Ammonia <=> ADP + Orthophosphate + L-Glutamine (R00253, EC 6.3.1.2). Catalysed by glutamine synthetase: glulb (117729828), 117740875, 117746663.
- 1,3,7-Trimethyluric acid <=> 3,6,8-Trimethylallantoin. 1,3,7-Trimethyluric acid + Oxygen + 2 H2O <=> 3,6,8-Trimethylallantoin + CO2 + Hydrogen peroxide (R07981, EC 1.7.3.3). Catalysed by urate oxidase: uox.
- 3'-Phosphoadenylyl sulfate <=> Adenylyl sulfate. 3'-Phosphoadenylyl sulfate + H2O <=> Adenylyl sulfate + Orthophosphate (R00508, EC 3.1.3.7). Catalysed by 3'(2'), 5'-bisphosphate nucleotidase: bpnt1 (117727161); Golgi-resident PAP phosphatase: bpnt2 (117746600).
- Sulfite <=> Sulfate. Sulfite + Oxygen + H2O <=> Sulfate + Hydrogen peroxide (R00533, EC 1.8.3.1). Catalysed by sulfite oxidase: suox (117731167).
- Hydrogen sulfide <=> S-Sulfanylglutathione. Hydrogen sulfide + Glutathione + Quinone <=> S-Sulfanylglutathione + Hydroquinone (R11929, EC 1.8.5.8). Catalysed by eukaryotic sulfide quinone oxidoreductase: sqor (117732023).
- S-Sulfanylglutathione <=> Sulfite. S-Sulfanylglutathione + Oxygen + H2O <=> Glutathione + Sulfite (R08678, EC 1.13.11.18). Catalysed by sulfur dioxygenase: ethe1 (117745665).
- Methanethiol <=> Hydrogen sulfide. Methanethiol + Oxygen + H2O <=> Hydrogen sulfide + Formaldehyde + Hydrogen peroxide (R01851, EC 1.8.3.4). Catalysed by methanethiol oxidase: selenbp1 (117745578).
- Thiosulfate <=> Sulfite. Thiosulfate + Cyanide ion <=> Sulfite + Thiocyanate (R01931, EC 2.8.1.1). Catalysed by thiosulfate/3-mercaptopyruvate sulfurtransferase: 117730866, zgc:162544 (117735034).
- Carbamoyl phosphate <=> Ammonia + CO2. 2 ATP + Ammonia + CO2 + H2O <=> 2 ADP + Orthophosphate + Carbamoyl phosphate (R00149, EC 6.3.4.16). Catalysed by carbamoyl-phosphate synthase (ammonia): cps1 (117750160).
- D-Glucose 1-phosphate <=> UDP-glucose. UTP + D-Glucose 1-phosphate <=> Diphosphate + UDP-glucose (R00289, EC 2.7.7.9). Catalysed by UTP--glucose-1-phosphate uridylyltransferase: 117732822, ugp2b (117743763).
- UDP-glucose <=> UDP-glucuronate. UDP-glucose + H2O + 2 NAD+ <=> UDP-glucuronate + 2 NADH + 2 H+ (R00286, EC 1.1.1.22). Catalysed by UDPglucose 6-dehydrogenase: ugdh (117732192).
- O-Phospho-L-serine <=> L-Serine. O-Phospho-L-serine + H2O <=> L-Serine + Orthophosphate (R00582, EC 3.1.3.3). Catalysed by phosphoserine phosphatase: psph (117741672).
- Ethanol <=> Acetaldehyde. Ethanol + NADP+ <=> Acetaldehyde + NADPH + H+ (R00746, EC 1.1.1.2). Catalysed by alcohol dehydrogenase (NADP+): akr1a1b (117729540), akr1a1a (117736093).
- Ethanol <=> Acetaldehyde. Ethanol + NAD+ <=> Acetaldehyde + NADH + H+ (R00754, EC 1.1.1.1). Catalysed by S-(hydroxymethyl)glutathione dehydrogenase / alcohol dehydrogenase: 117737430, 117737762, 117751380, 117751381, 117751422, 117751423, 117751565.
- D-Fructose <=> D-Fructose 1-phosphate. ATP + D-Fructose <=> ADP + D-Fructose 1-phosphate (R00866, EC 2.7.1.3). Catalysed by ketohexokinase: khk (117730428).
- D-Fructose 1-phosphate <=> Glycerone phosphate. D-Fructose 1-phosphate <=> Glycerone phosphate + D-Glyceraldehyde (R02568, EC 4.1.2.13). Catalysed by fructose-bisphosphate aldolase, class I: 117734716, aldob, aldoca, aldocb, aldoab.
- alpha-D-Glucose <=> beta-D-Glucose (R01602, EC 5.1.3.3). Catalysed by aldose 1-epimerase: galm (117744210).
- D-Glucono-1,5-lactone <=> D-Gluconic acid. D-Glucono-1,5-lactone + H2O <=> D-Gluconic acid (R01519, EC 3.1.1.17). Catalysed by gluconolactonase: rgn (117746318).
- beta-D-Glucose <=> beta-D-Glucose 6-phosphate. ATP + beta-D-Glucose <=> ADP + beta-D-Glucose 6-phosphate (R01600, EC 2.7.1.1, 2.7.1.2). Catalysed by hexokinase: 117732476, hk2 (117736067), 117743134, 117747706, 117747721; glucokinase: 117736413.
- beta-D-Glucose <=> beta-D-Glucose 6-phosphate. beta-D-Glucose + ADP <=> beta-D-Glucose 6-phosphate + AMP (R09086, EC 2.7.1.147). Catalysed by ADP-dependent glucokinase: adpgk (117732066), adpgk2 (117749110).
- alpha-D-Glucose <=> alpha-D-Glucose 6-phosphate. ATP + alpha-D-Glucose <=> ADP + alpha-D-Glucose 6-phosphate (R01786, EC 2.7.1.1, 2.7.1.2). Catalysed by hexokinase: 117732476, hk2, 117743134, 117747706, 117747721; glucokinase: 117736413.
- alpha-D-Glucose <=> alpha-D-Glucose 6-phosphate. alpha-D-Glucose + ADP <=> alpha-D-Glucose 6-phosphate + AMP (R09085, EC 2.7.1.147). Catalysed by ADP-dependent glucokinase: adpgk, adpgk2.
- D-Glucose 1-phosphate <=> alpha-D-Glucose 6-phosphate (R00959, EC 5.4.2.2). Catalysed by phosphoglucomutase: pgm1 (117729549), 117746617; phosphoglucomutase / phosphopentomutase: pgm2 (117735710).
- Butanoyl-CoA <=> Crotonoyl-CoA. Butanoyl-CoA + FAD <=> FADH2 + Crotonoyl-CoA (R01175, EC 1.3.8.1). Catalysed by butyryl-CoA dehydrogenase: acads (117740888).
- Benzoyl phosphate <=> Benzoate. Benzoyl phosphate + H2O <=> Benzoate + Orthophosphate (R01421, EC 3.6.1.7). Catalysed by acylphosphatase: acyp1 (117725106), 117744168.
- D-Glucuronate <=> D-Glucuronate 1-phosphate. ATP + D-Glucuronate <=> ADP + D-Glucuronate 1-phosphate (R01476, EC 2.7.1.43). Catalysed by glucuronokinase: gkup (117741166).
- Pyridoxal <=> 4-Pyridoxate. Pyridoxal + Oxygen + H2O <=> 4-Pyridoxate + Hydrogen peroxide (R01709, EC 1.2.3.1). Catalysed by aldehyde oxidase: aox6.
- Pyridoxamine <=> Pyridoxal. Pyridoxamine + H2O + Oxygen <=> Pyridoxal + Ammonia + Hydrogen peroxide (R01710, EC 1.4.3.5). Catalysed by pyridoxamine 5'-phosphate oxidase: pnpo (117748751).
- Pyridoxine <=> Pyridoxal. Pyridoxine + Oxygen <=> Pyridoxal + Hydrogen peroxide (R01711, EC 1.4.3.5). Catalysed by pyridoxamine 5'-phosphate oxidase: pnpo.
- (S)-Lactate <=> Pyruvate. (S)-Lactate + NAD+ <=> Pyruvate + NADH + H+ (R00703, EC 1.1.1.27). Catalysed by L-lactate dehydrogenase: ldhba (117726097), ldha (117731772), ldhbb (117732095).
- epsilon-Caprolactone <=> 6-Hydroxyhexanoic acid. epsilon-Caprolactone + H2O <=> 6-Hydroxyhexanoic acid (R03751, EC 3.1.1.17). Catalysed by gluconolactonase: rgn.
- 6-Hydroxyhexanoic acid <=> Adipate semialdehyde. 6-Hydroxyhexanoic acid + NADP+ <=> Adipate semialdehyde + NADPH + H+ (R05231, EC 1.1.1.2). Catalysed by alcohol dehydrogenase (NADP+): akr1a1b, akr1a1a.
- 3-Hydroxy-3-(4-methylpent-3-en-1-yl)glutaryl-CoA <=> 7-Methyl-3-oxo-6-octenoyl-CoA. 3-Hydroxy-3-(4-methylpent-3-en-1-yl)glutaryl-CoA <=> 7-Methyl-3-oxo-6-octenoyl-CoA + Acetate (R08090, EC 4.1.3.4). Catalysed by hydroxymethylglutaryl-CoA lyase: hmgcl (117725445), hmgcll1 (117744187).
- 3-Hydroxy-5-methylhex-4-enoyl-CoA <=> 5-Methyl-3-oxo-4-hexenoyl-CoA. 3-Hydroxy-5-methylhex-4-enoyl-CoA + NAD+ <=> 5-Methyl-3-oxo-4-hexenoyl-CoA + NADH + H+ (R08094, EC 1.1.1.35). Catalysed by 3-hydroxyacyl-CoA dehydrogenase: hadh.
- O-Phospho-L-serine <=> 3-Phosphonooxypyruvate. O-Phospho-L-serine + 2-Oxoglutarate <=> 3-Phosphonooxypyruvate + L-Glutamate (R04173, EC 2.6.1.52). Catalysed by phosphoserine aminotransferase: psat1 (117736858).
- Protoanemonin <=> cis-Acetylacrylate. Protoanemonin + H2O <=> cis-Acetylacrylate (R05510, EC 3.1.1.45). Catalysed by carboxymethylenebutenolidase: cmbl (117749555).
- cis-4-Carboxymethylenebut-2-en-4-olide <=> 2-Maleylacetate. cis-4-Carboxymethylenebut-2-en-4-olide + H2O <=> 2-Maleylacetate (R03893, EC 3.1.1.45). Catalysed by carboxymethylenebutenolidase: cmbl.
- Chloroacetaldehyde <=> Chloroacetic acid. Chloroacetaldehyde + NAD+ + H2O <=> Chloroacetic acid + NADH + H+ (R05286, EC 1.2.1.3). Catalysed by aldehyde dehydrogenase (NAD+): 117727929, 117727976, 117728097, 117728191, aldh16a1, aldh3a2b.
- trans-3-Chloro-2-propene-1-ol <=> trans-3-Chloroallyl aldehyde. trans-3-Chloro-2-propene-1-ol + NAD+ <=> trans-3-Chloroallyl aldehyde + NADH + H+ (R05233, EC 1.1.1.1). Catalysed by S-(hydroxymethyl)glutathione dehydrogenase / alcohol dehydrogenase: 117737430, 117737762, 117751380, 117751381, 117751422, 117751423, 117751565.
- trans-3-Chloroallyl aldehyde <=> trans-3-Chloroacrylic acid. trans-3-Chloroallyl aldehyde + H2O <=> trans-3-Chloroacrylic acid + 2 H+ (R05237, EC 1.2.1.3). Catalysed by aldehyde dehydrogenase (NAD+): 117727929, 117727976, 117728097, 117728191, aldh16a1, aldh3a2b.
- cis-3-Chloro-2-propene-1-ol <=> cis-3-Chloroallyl aldehyde. cis-3-Chloro-2-propene-1-ol + NAD+ <=> cis-3-Chloroallyl aldehyde + NADH + H+ (R05234, EC 1.1.1.1). Catalysed by S-(hydroxymethyl)glutathione dehydrogenase / alcohol dehydrogenase: 117737430, 117737762, 117751380, 117751381, 117751422, 117751423, 117751565.
- cis-3-Chloroallyl aldehyde <=> cis-3-Chloroacrylic acid. cis-3-Chloroallyl aldehyde + H2O <=> cis-3-Chloroacrylic acid + 2 H+ (R05238, EC 1.2.1.3). Catalysed by aldehyde dehydrogenase (NAD+): 117727929, 117727976, 117728097, 117728191, aldh16a1, aldh3a2b.
- Phenylacetaldehyde <=> Phenylacetic acid. Phenylacetaldehyde + NAD+ + H2O <=> Phenylacetic acid + NADH + H+ (R02536, EC 1.2.1.5). Catalysed by aldehyde dehydrogenase (NAD(P)+): aldh3b1, aldh3b4.
- Phenylacetaldehyde <=> Phenylacetic acid. Phenylacetaldehyde + NADP+ + H2O <=> Phenylacetic acid + NADPH + H+ (R02537, EC 1.2.1.5). Catalysed by aldehyde dehydrogenase (NAD(P)+): aldh3b1, aldh3b4.
- cis-2-Chloro-4-carboxymethylenebut-2-en-1,4-olide <=> 2-Chloromaleylacetate. cis-2-Chloro-4-carboxymethylenebut-2-en-1,4-olide + H2O <=> 2-Chloromaleylacetate (R05511, EC 3.1.1.45). Catalysed by carboxymethylenebutenolidase: cmbl.
- trans-4-Carboxymethylenebut-2-en-4-olide <=> 2-Maleylacetate. trans-4-Carboxymethylenebut-2-en-4-olide + H2O <=> 2-Maleylacetate (R06838, EC 3.1.1.45). Catalysed by carboxymethylenebutenolidase: cmbl.
- 2,5-Dichloro-carboxymethylenebut-2-en-4-olide <=> 2,5-Dichloro-4-oxohex-2-enedioate. 2,5-Dichloro-carboxymethylenebut-2-en-4-olide + H2O <=> 2,5-Dichloro-4-oxohex-2-enedioate (R06835, EC 3.1.1.45). Catalysed by carboxymethylenebutenolidase: cmbl.
- 1-Hydroxymethylnaphthalene <=> 1-Naphthaldehyde. 1-Hydroxymethylnaphthalene + NAD+ <=> 1-Naphthaldehyde + NADH + H+ (R06917, EC 1.1.1.1). Catalysed by S-(hydroxymethyl)glutathione dehydrogenase / alcohol dehydrogenase: 117737430, 117737762, 117751380, 117751381, 117751422, 117751423, 117751565.
- (2-Naphthyl)methanol <=> 2-Naphthaldehyde. (2-Naphthyl)methanol + NAD+ <=> 2-Naphthaldehyde + NADH + H+ (R06927, EC 1.1.1.1). Catalysed by S-(hydroxymethyl)glutathione dehydrogenase / alcohol dehydrogenase: 117737430, 117737762, 117751380, 117751381, 117751422, 117751423, 117751565.
- 2,4-Diamino-6-nitrotoluene <=> 4-Acetamido-2-amino-6-nitrotoluene. 2,4-Diamino-6-nitrotoluene + Acetyl-CoA <=> 4-Acetamido-2-amino-6-nitrotoluene + CoA (R08036, EC 2.3.1.5). Catalysed by arylamine N-acetyltransferase: 117728759.
- Citronellyl-CoA <=> Geranoyl-CoA. Citronellyl-CoA + Acceptor <=> Geranoyl-CoA + Reduced acceptor (R08089, EC 1.3.99.-). Catalysed by citronellyl-CoA dehydrogenase: zgc:85777 (117739290).
- 5-Fluoromuconolactone <=> 2-Maleylacetate. 5-Fluoromuconolactone + H2O <=> 2-Maleylacetate + Hydrofluoric acid (R08120, EC 3.1.1.45). Catalysed by carboxymethylenebutenolidase: cmbl.
- 4-Fluoromuconolactone <=> 2-Maleylacetate. 4-Fluoromuconolactone + H2O <=> 2-Maleylacetate + Hydrofluoric acid (R08121, EC 3.1.1.45). Catalysed by carboxymethylenebutenolidase: cmbl.
- L-Fucose <=> L-Fucono-1,5-lactone. L-Fucose + NAD+ <=> L-Fucono-1,5-lactone + NADH + H+ (R08926, EC 1.1.1.122). Catalysed by D-threo-aldose 1-dehydrogenase: hsd17b14 (117735259).
- L-Fuconate <=> 2-Dehydro-3-deoxy-L-fuconate. L-Fuconate <=> 2-Dehydro-3-deoxy-L-fuconate + H2O (R03688, EC 4.2.1.68). Catalysed by L-fuconate dehydratase: enosf1 (117749761).
- 2,3,5-Trichlorodienelactone <=> 2,3,5-Trichloromaleylacetate. 2,3,5-Trichlorodienelactone + H2O <=> 2,3,5-Trichloromaleylacetate (R09136, EC 3.1.1.45). Catalysed by carboxymethylenebutenolidase: cmbl.
- 3-Chloro-2-methyldienelactone <=> 3-Chloro-2-methylmaleylacetate. 3-Chloro-2-methyldienelactone + H2O <=> 3-Chloro-2-methylmaleylacetate (R09220, EC 3.1.1.45). Catalysed by carboxymethylenebutenolidase: cmbl.
- 2-Chloro-5-methyl-cis-dienelactone <=> 2-Chloro-5-methylmaleylacetate. 2-Chloro-5-methyl-cis-dienelactone + H2O <=> 2-Chloro-5-methylmaleylacetate (R09222, EC 3.1.1.45). Catalysed by carboxymethylenebutenolidase: cmbl.

Other genes on the map:
- amacr (117740889): alpha-methylacyl-CoA racemase [K01796; EC 5.1.99.4]
- fuom (117744273): L-fucose mutarotase [K02431; EC 5.1.3.29]
- pdhx (117732499): dihydrolipoamide dehydrogenase-binding protein of pyruvate dehydrogenase complex [K13997]

The pathway described above: Microbial metabolism in diverse environments - Cyclopterus lumpus (lumpfish)
KEGG pathway clum01120
Class: Pathway map

Modules complete in this genome:
- Pentose phosphate pathway (Pentose phosphate cycle) (M00004)
- Pentose phosphate pathway, oxidative phase, glucose-6P => ribulose-5P (M00006)
- Pentose phosphate pathway, non-oxidative phase, fructose-6P => ribose-5P (M00007)
